One subsystem of 1341656.4 (emmamglass/PATHGENN), a genome-scale metabolic model of Francisella tularensis subsp. tularensis str. SCHU S4 substr. NR-28534: 5 reactions and 6 genes.
The model file names no subsystems; reactions are grouped by the subsystem or pathway that their identifiers have in BiGG, VMH, KEGG or MetaCyc, so a group may be only a fragment of its pathway.
The model names genes by KEGG entries, such as ftu:FTT_0552. These are probably homologs, not this organism's own genes.

reaction | equation | compartment | EC | gene rule | PMID
3-aminopropanal:NAD+ oxidoreductase | 3-Aminopropanal + H2O + NAD <-> beta-Alanine + NADH + 2 H+ | cytosol | 1.2.1.-, 1.2.1.19, 1.2.1.3 | ftu:FTT_0552 | -
Pantoate:Beta-Alanine Ligase (Amp-Forming) | Pantoate + ATP + beta-Alanine -> PPi + AMP + 2 H+ + PAN | cytosol | 6.3.2.1 | ftu:FTT_1390 | -
L-Aspartate 1-Carboxy-Lyase (Beta-Alanine-Forming) | L-Aspartate + H+ -> beta-Alanine + CO2 | cytosol | 4.1.1.11, 4.1.1.15 | ftu:FTT_1722c or ftu:FTT_1391 | -
3-Hydroxypropionyl-CoA hydro-lyase | 3-Hydroxypropanoyl-CoA <-> H2O + Acrylyl-CoA | cytosol | 4.2.1.116, 4.2.1.17 | dex:HWD60_13890 | -
Propanoyl-Coa:(Acceptor) 2,3-Oxidoreductase | Acrylyl-CoA + FADH2 -> FAD + Propionyl-CoA | cytosol | 1.3.99.3 | ftu:FTT_1529 | -

Subsystem: beta-Alanine metabolism